One subsystem of Path2Models BMID000000142740, a genome-scale metabolic model of Bacillus thuringiensis serovar thuringiensis str. IS5056: 14 reactions and 7 genes.
The model assigns no subsystems; reactions are grouped by the KEGG pathway of their KEGG reaction, so a group may be only a fragment of its pathway. Arrows are two-way because the pipeline did not curate directions.

1. butanoyl-CoA:acetyl-CoA C-butanoyltransferase, EC 2.3.1.155, 2.3.1.16, 2.3.1.9
   CoA + 3-oxohexanoyl-CoA <-> acetyl-CoA(4-) + butanoyl-CoA  (intracellular)
   Genes: H175_ch3632 or H175_ch4095 or H175_ch5473

2. (S)-hydroxyhexanoyl-CoA:NAD+ oxidoreductase, EC 1.1.1.211, 1.1.1.35
   H(+) + NADH(2-) + 3-oxohexanoyl-CoA <-> (S)-3-hydroxyhexanoyl-CoA + NAD(+)  (intracellular)
   Genes: H175_ch5148

3. (S)-Hydroxyhexanoyl-CoA hydro-lyase, EC 4.2.1.-, 4.2.1.17, 4.2.1.74
   H2O + trans-hex-2-enoyl-CoA <-> (S)-3-hydroxyhexanoyl-CoA  (intracellular)
   Genes: H175_ch4616

4. (S)-hydroxyoctanoyl-CoA:NAD+ oxidoreductase, EC 1.1.1.211, 1.1.1.35
   H(+) + NADH(2-) + 3-oxooctanoyl-CoA <-> (S)-3-hydroxyoctanoyl-CoA + NAD(+)  (intracellular)
   Genes: H175_ch5148

5. (S)-Hydroxyoctanoyl-CoA hydro-lyase, EC 4.2.1.17, 4.2.1.74
   H2O + trans-oct-2-enoyl-CoA <-> (S)-3-hydroxyoctanoyl-CoA  (intracellular)
   Genes: H175_ch4616

6. (S)-hydroxydecanoyl-CoA:NAD+ oxidoreductase, EC 1.1.1.211, 1.1.1.35
   H(+) + NADH(2-) + 3-oxodecanoyl-CoA <-> (S)-3-hydroxydecanoyl-CoA + NAD(+)  (intracellular)
   Genes: H175_ch5148

7. (S)-Hydroxydecanoyl-CoA hydro-lyase, EC 4.2.1.17, 4.2.1.74
   H2O + trans-dec-2-enoyl-CoA <-> (S)-3-hydroxydecanoyl-CoA  (intracellular)
   Genes: H175_ch4616

8. (S)-3-hydroxydodecanoyl-CoA:NAD+ oxidoreductase, EC 1.1.1.211, 1.1.1.35
   H(+) + NADH(2-) + 3-oxolauroyl-CoA <-> (S)-3-hydroxylauroyl-CoA + NAD(+)  (intracellular)
   Genes: H175_ch5148

9. (S)-3-Hydroxydodecanoyl-CoA hydro-lyase, EC 4.2.1.17, 4.2.1.74
   H2O + trans-dodec-2-enoyl-CoA(4-) <-> (S)-3-hydroxylauroyl-CoA  (intracellular)
   Genes: H175_ch4616

10. (S)-3-Hydroxytetradecanoyl-CoA:NAD+ oxidoreductase, EC 1.1.1.211, 1.1.1.35
   H(+) + NADH(2-) + 3-oxotetradecanoyl-CoA <-> (S)-3-hydroxytetradecanoyl-CoA + NAD(+)  (intracellular)
   Genes: H175_ch5148

11. (S)-3-Hydroxytetradecanoyl-CoA hydro-lyase, EC 4.2.1.17, 4.2.1.74
   H2O + trans-tetradec-2-enoyl-CoA <-> (S)-3-hydroxytetradecanoyl-CoA  (intracellular)
   Genes: H175_ch4616

12. (S)-3-Hydroxyhexadecanoyl-CoA:NAD+ oxidoreductase, EC 1.1.1.211, 1.1.1.35
   H(+) + NADH(2-) + 3-oxopalmitoyl-CoA(4-) <-> NAD(+) + (S)-3-hydroxypalmitoyl-CoA  (intracellular)
   Genes: H175_ch5148

13. (S)-3-Hydroxyhexadecanoyl-CoA hydro-lyase, EC 4.2.1.17, 4.2.1.74
   H2O + (E)-hexadec-2-enoyl-CoA <-> (S)-3-hydroxypalmitoyl-CoA  (intracellular)
   Genes: H175_ch4616

14. Palmitoyl-CoA hydrolase, EC 3.1.2.2, 3.1.2.22
   H2O + palmitoyl-CoA <-> H(+) + palmitate + CoA  (intracellular)
   Genes: H175_ch1055 or H175_ch4618

Subsystem: Fatty acid elongation